A KEGG organism pathway
Organism: Carya illinoinensis (pecan) (Eukaryotes > Plants > Eudicots > Walnut family) (part 1 of 6)
Genes are placed on KEGG's reference pathway by orthology. The organism may not use every step.

[Reaction sequence 1 (genes listed for only part of it)]
1. (S)-2,3-Epoxysqualene <=> Cycloartenol (R03200, EC 5.4.99.8). Catalysed by cycloartenol synthase: 122296171, 122297160.
2. Cycloartenol <=> 24-Methylidenecycloartanol. Cycloartenol + S-Adenosyl-L-methionine <=> 24-Methylidenecycloartanol + S-Adenosyl-L-homocysteine (R07481, EC 2.1.1.41). Catalysed by sterol 24-C-methyltransferase: 122292529, 122292668, 122293402.
3. 24-Methylidenecycloartanol <=> 3beta-Hydroxy-4beta,14alpha-dimethyl-9beta,19-cyclo-5alpha-ergost-24(24(1))-en-4alpha-carboxylate. 24-Methylidenecycloartanol + 6 Ferrocytochrome b5 + 3 Oxygen + 6 H+ <=> 3beta-Hydroxy-4beta,14alpha-dimethyl-9beta,19-cyclo-5alpha-ergost-24(24(1))-en-4alpha-carboxylate + 6 Ferricytochrome b5 + 4 H2O (R12377, EC 1.14.18.10). Catalysed by plant 4,4-dimethylsterol C-4alpha-methyl-monooxygenase: 122282858, 122289030.
4. 3beta-Hydroxy-4beta,14alpha-dimethyl-9beta,19-cyclo-5alpha-ergost-24(24(1))-en-4alpha-carboxylate <=> Cycloeucalenone. 3beta-Hydroxy-4beta,14alpha-dimethyl-9beta,19-cyclo-5alpha-ergost-24(24(1))-en-4alpha-carboxylate + NAD+ <=> Cycloeucalenone + NADH + CO2 + H+ (R12371, EC 1.1.1.418). Catalysed by plant 3beta-hydroxysteroid-4alpha-carboxylate 3-dehydrogenase: 122307107, 122313728.
5. Cycloeucalenone <=> Cycloeucalenol. Reaction R12399. No gene is listed for this step.
6. Cycloeucalenol <=> Obtusifoliol (R03775, EC 5.5.1.9). Catalysed by cycloeucalenol cycloisomerase: 122282764, 122290375.
7. Obtusifoliol <=> 4alpha-Methyl-5alpha-ergosta-8,14,24(28)-trien-3beta-ol. Obtusifoliol + 3 [Reduced NADPH---hemoprotein reductase] + 3 Oxygen <=> 4alpha-Methyl-5alpha-ergosta-8,14,24(28)-trien-3beta-ol + Formate + 3 [Oxidized NADPH---hemoprotein reductase] + 4 H2O (R05731, EC 1.14.14.154). Catalysed by sterol 14alpha-demethylase: 122310454, 122313495.
8. 4alpha-Methyl-5alpha-ergosta-8,14,24(28)-trien-3beta-ol <=> 4alpha-Methylfecosterol. 4alpha-Methyl-5alpha-ergosta-8,14,24(28)-trien-3beta-ol + NADPH + H+ <=> 4alpha-Methylfecosterol + NADP+ (R07483, EC 1.3.1.70). Catalysed by Delta14-sterol reductase: 122277310.
9. 4alpha-Methylfecosterol <=> 24-Methylenelophenol (R07484, EC 5.3.3.5). Catalysed by cholestenol Delta-isomerase: 122314483.
10. 24-Methylenelophenol <=> 24-Ethylidenelophenol. S-Adenosyl-L-methionine + 24-Methylenelophenol <=> S-Adenosyl-L-homocysteine + 24-Ethylidenelophenol (R05776, EC 2.1.1.143). Catalysed by 24-methylenesterol C-methyltransferase: 122316947, 122319313.
11. 24-Ethylidenelophenol <=> 4alpha-Carboxy-stigmasta-7,24(24(1))-dien-3beta-ol. 24-Ethylidenelophenol + 6 Ferrocytochrome b5 + 3 Oxygen + 6 H+ <=> 4alpha-Carboxy-stigmasta-7,24(24(1))-dien-3beta-ol + 6 Ferricytochrome b5 + 4 H2O (R12379, EC 1.14.18.11). Catalysed by plant 4alpha-monomethylsterol monooxygenase: 122292564, 122295090.
12. 4alpha-Carboxy-stigmasta-7,24(24(1))-dien-3beta-ol <=> Avenastenone. 4alpha-Carboxy-stigmasta-7,24(24(1))-dien-3beta-ol + NAD+ <=> Avenastenone + NADH + CO2 + H+ (R12376, EC 1.1.1.418). Catalysed by plant 3beta-hydroxysteroid-4alpha-carboxylate 3-dehydrogenase: 122307107, 122313728.
13. Avenastenone <=> Delta7-Avenasterol. Reaction R12401. No gene is listed for this step.
14. Delta7-Avenasterol <=> 5-Dehydroavenasterol. Delta7-Avenasterol + 2 Ferrocytochrome b5 + Oxygen + 2 H+ <=> 5-Dehydroavenasterol + 2 Ferricytochrome b5 + 2 H2O (R07486, EC 1.14.19.20). Catalysed by Delta7-sterol 5-desaturase: 122302834, 122308219.
15. 5-Dehydroavenasterol <=> Isofucosterol (R07487, EC 1.3.1.21). Catalysed by 7-dehydrocholesterol reductase: 122313108.
16. Isofucosterol <=> beta-Sitosterol. Isofucosterol + NADPH + H+ <=> beta-Sitosterol + NADP+ (R07488, EC 1.3.1.-). Catalysed by Delta24-sterol reductase: 122314496.
17. From the product of step 9: 24-Methylenelophenol <=> 3beta-Hydroxyergosta-7,24(24(1))-dien-4alpha-carboxylate. 24-Methylenelophenol + 6 Ferrocytochrome b5 + 3 Oxygen + 6 H+ <=> 3beta-Hydroxyergosta-7,24(24(1))-dien-4alpha-carboxylate + 6 Ferricytochrome b5 + 4 H2O (R12378, EC 1.14.18.11). Catalysed by plant 4alpha-monomethylsterol monooxygenase: 122292564, 122295090.
18. 3beta-Hydroxyergosta-7,24(24(1))-dien-4alpha-carboxylate <=> Episterone. 3beta-Hydroxyergosta-7,24(24(1))-dien-4alpha-carboxylate + NAD+ <=> Episterone + NADH + CO2 + H+ (R12375, EC 1.1.1.418). Catalysed by plant 3beta-hydroxysteroid-4alpha-carboxylate 3-dehydrogenase: 122307107, 122313728.
19. Episterone <=> Episterol. Reaction R12400. No gene is listed for this step.
20. Episterol <=> 5-Dehydroepisterol. Episterol + 2 Ferrocytochrome b5 + Oxygen + 2 H+ <=> 5-Dehydroepisterol + 2 Ferricytochrome b5 + 2 H2O (R07491, EC 1.14.19.20). Catalysed by Delta7-sterol 5-desaturase: 122302834, 122308219.
21. 5-Dehydroepisterol <=> 24-Methylenecholesterol (R07492, EC 1.3.1.21). Catalysed by 7-dehydrocholesterol reductase: 122313108.
22. 24-Methylenecholesterol <=> Campesterol. 24-Methylenecholesterol + NADPH + H+ <=> Campesterol + NADP+ (R07493, EC 1.3.1.-). Catalysed by Delta24-sterol reductase: 122314496.

[Reaction sequence 2 (genes listed for only part of it)]
1. (9Z,12Z,15Z)-Octadecatrienoic acid <=> 13(S)-HPOT. (9Z,12Z,15Z)-Octadecatrienoic acid + Oxygen <=> 13(S)-HPOT (R07869, EC 1.13.11.12). Catalysed by lipoxygenase: 122279742, 122280673, 122291432, 122291544, 122291546, 122292175, 122292176, 122293185, 122293511, 122294211, 122309741.
2. 13(S)-HPOT <=> (9Z,15Z)-(13S)-12,13-Epoxyoctadeca-9,11,15-trienoic acid. 13(S)-HPOT <=> (9Z,15Z)-(13S)-12,13-Epoxyoctadeca-9,11,15-trienoic acid + H2O (R07863, EC 4.2.1.92). Catalysed by hydroperoxide dehydratase: 122297462, 122299636, 122310537.
3. (9Z,15Z)-(13S)-12,13-Epoxyoctadeca-9,11,15-trienoic acid <=> (9S,13S,15Z)-12-Oxophyto-10,15-dienoate (R03402, EC 5.3.99.6). Catalysed by allene oxide cyclase: 122302791, 122302792, 122308089, 122309351.
4. (9S,13S,15Z)-12-Oxophyto-10,15-dienoate <=> (9S,13S,15Z)-12-Oxo-10,11-dihydrophyto-15-enoate. (9S,13S,15Z)-12-Oxo-10,11-dihydrophyto-15-enoate + NADP+ <=> (9S,13S,15Z)-12-Oxophyto-10,15-dienoate + NADPH + H+ (R03401, EC 1.3.1.42). Catalysed by 12-oxophytodienoic acid reductase: 122293376, 122302384, 122302386, 122302500, 122306116, 122306655, 122307044, 122307561, 122307562, 122307926, 122307976, 122307986.
5. (9S,13S,15Z)-12-Oxo-10,11-dihydrophyto-15-enoate <=> OPC8-CoA. ATP + (9S,13S,15Z)-12-Oxo-10,11-dihydrophyto-15-enoate + CoA <=> AMP + Diphosphate + OPC8-CoA (R07887, EC 6.2.1.-). Catalysed by OPC-8:0 CoA ligase 1: 122315768, 122316867, 122319319.
6. OPC8-CoA <=> trans-2-Enoyl-OPC8-CoA. Reaction R07888. No gene is listed for this step.
7. trans-2-Enoyl-OPC8-CoA <=> 3-Oxo-OPC8-CoA. 3-Hydroxy-OPC8-CoA <=> trans-2-Enoyl-OPC8-CoA + H2O (R07889, EC 4.2.1.17). Catalysed by enoyl-CoA hydratase/3-hydroxyacyl-CoA dehydrogenase: 122300415, 122300416, 122304953, 122308273, 122318671, 122318683. Alternatively: 3-Hydroxy-OPC8-CoA + NAD+ <=> 3-Oxo-OPC8-CoA + NADH + H+ (R07890, EC 1.1.1.211, 1.1.1.35). Catalysed by enoyl-CoA hydratase/3-hydroxyacyl-CoA dehydrogenase: 122300415, 122300416, 122304953, 122308273, 122318671, 122318683.
8. 3-Oxo-OPC8-CoA <=> OPC6-CoA. OPC6-CoA + Acetyl-CoA <=> CoA + 3-Oxo-OPC8-CoA (R07891, EC 2.3.1.16). Catalysed by acetyl-CoA acyltransferase 1: 122300300, 122303719, 122316426.
9. OPC6-CoA <=> trans-2-Enoyl-OPC6-CoA. Reaction R07892. No gene is listed for this step.
10. trans-2-Enoyl-OPC6-CoA <=> 3-Oxo-OPC6-CoA. 3-Hydroxy-OPC6-CoA <=> trans-2-Enoyl-OPC6-CoA + H2O (R07893, EC 4.2.1.17). Catalysed by enoyl-CoA hydratase/3-hydroxyacyl-CoA dehydrogenase: 122300415, 122300416, 122304953, 122308273, 122318671, 122318683. Alternatively: 3-Hydroxy-OPC6-CoA + NAD+ <=> 3-Oxo-OPC6-CoA + NADH + H+ (R07894, EC 1.1.1.211, 1.1.1.35). Catalysed by enoyl-CoA hydratase/3-hydroxyacyl-CoA dehydrogenase: 122300415, 122300416, 122304953, 122308273, 122318671, 122318683.
11. 3-Oxo-OPC6-CoA <=> OPC4-CoA. OPC4-CoA + Acetyl-CoA <=> CoA + 3-Oxo-OPC6-CoA (R07895, EC 2.3.1.16). Catalysed by acetyl-CoA acyltransferase 1: 122300300, 122303719, 122316426.
12. OPC4-CoA <=> trans-2-Enoyl-OPC4-CoA. Reaction R07896. No gene is listed for this step.
13. trans-2-Enoyl-OPC4-CoA <=> 3-Oxo-OPC4-CoA. 3-Hydroxy-OPC4-CoA <=> trans-2-Enoyl-OPC4-CoA + H2O (R07897, EC 4.2.1.17). Catalysed by enoyl-CoA hydratase/3-hydroxyacyl-CoA dehydrogenase: 122300415, 122300416, 122304953, 122308273, 122318671, 122318683. Alternatively: 3-Hydroxy-OPC4-CoA + NAD+ <=> 3-Oxo-OPC4-CoA + NADH + H+ (R07898, EC 1.1.1.211, 1.1.1.35). Catalysed by enoyl-CoA hydratase/3-hydroxyacyl-CoA dehydrogenase: 122300415, 122300416, 122304953, 122308273, 122318671, 122318683.
14. 3-Oxo-OPC4-CoA <=> (+)-7-Isojasmonic acid CoA. (+)-7-Isojasmonic acid CoA + Acetyl-CoA <=> CoA + 3-Oxo-OPC4-CoA (R07899, EC 2.3.1.16). Catalysed by acetyl-CoA acyltransferase 1: 122300300, 122303719, 122316426.
15. (+)-7-Isojasmonic acid CoA => (+)-7-Isojasmonic acid. Reaction R07902. No gene is listed for this step.

[Reaction sequence 3 (genes listed for only part of it)]
1. L-Phenylalanine <=> trans-Cinnamate. L-Phenylalanine <=> trans-Cinnamate + Ammonia (R00697, EC 4.3.1.24). Catalysed by phenylalanine ammonia-lyase: 122276709, 122289177, 122301292, 122307886, 122307887, 122307888.
2. trans-Cinnamate <=> 4-Coumarate. trans-Cinnamate + [Reduced NADPH---hemoprotein reductase] + Oxygen <=> 4-Coumarate + [Oxidized NADPH---hemoprotein reductase] + H2O (R02253, EC 1.14.14.91). Catalysed by trans-cinnamate 4-monooxygenase: 122290831, 122292276, 122294360, 122298692.
3. New starting compound: L-Tyrosine <=> 4-Coumarate. Reaction R00737. No gene is listed for this step.
4. 4-Coumarate <=> p-Coumaroyl-CoA. ATP + 4-Coumarate + CoA <=> AMP + Diphosphate + p-Coumaroyl-CoA (R01616, EC 6.2.1.12). Catalysed by 4-coumarate--CoA ligase: 122279231, 122279232, 122281625, 122289529, 122291769, 122294748, 122297749, 122309022, 122309425, 122309438, 122316692, 122317179.
5. p-Coumaroyl-CoA <=> 4-Hydroxycinnamyl aldehyde. 4-Hydroxycinnamyl aldehyde + CoA + NADP+ <=> p-Coumaroyl-CoA + NADPH + H+ (R01615, EC 1.2.1.44). Catalysed by cinnamoyl-CoA reductase: 122285336, 122301179, 122301181.
6. 4-Hydroxycinnamyl aldehyde <=> 4-Coumaryl alcohol. 4-Hydroxycinnamyl aldehyde + NADPH + H+ <=> 4-Coumaryl alcohol + NADP+ (R07437, EC 1.1.1.195). Catalysed by cinnamyl-alcohol dehydrogenase: 122274390, 122280480, 122280786, 122281581, 122281583, 122282400, 122282802, 122303486, 122305055, 122311548, 122314502, 122317778, 122319242; cinnamyl-alcohol dehydrogenase: 122276628.
7. From the product of step 4: p-Coumaroyl-CoA <=> 4-Coumaroylshikimate. p-Coumaroyl-CoA + Shikimate <=> CoA + 4-Coumaroylshikimate (R02416, EC 2.3.1.133). Catalysed by shikimate O-hydroxycinnamoyltransferase: 122278162, 122278657, 122278778, 122279683, 122279709, 122279789, 122279924, 122280082, 122285766, 122285907, 122297298, 122297327, 122301196, 122308870, 122308912, 122309104, 122309320, 122309531, 122310256, 122311517, 122313831, 122316906, 122318348.
8. 4-Coumaroylshikimate <=> 5-O-Caffeoylshikimic acid. 4-Coumaroylshikimate + [Reduced NADPH---hemoprotein reductase] + Oxygen <=> 5-O-Caffeoylshikimic acid + [Oxidized NADPH---hemoprotein reductase] + H2O (R06582, EC 1.14.14.96). Catalysed by 5-O-(4-coumaroyl)-D-quinate 3'-monooxygenase: 122275816, 122276443, 122278307.
9. 5-O-Caffeoylshikimic acid <=> Caffeoyl-CoA. 5-O-Caffeoylshikimic acid + CoA <=> Caffeoyl-CoA + Shikimate (R07433, EC 2.3.1.133). Catalysed by shikimate O-hydroxycinnamoyltransferase: 122278162, 122278657, 122278778, 122279683, 122279709, 122279789, 122279924, 122280082, 122285766, 122285907, 122297298, 122297327, 122301196, 122308870, 122308912, 122309104, 122309320, 122309531, 122310256, 122311517, 122313831, 122316906, 122318348.
10. Caffeoyl-CoA <=> Feruloyl-CoA. S-Adenosyl-L-methionine + Caffeoyl-CoA <=> S-Adenosyl-L-homocysteine + Feruloyl-CoA (R01942, EC 2.1.1.104). Catalysed by caffeoyl-CoA O-methyltransferase: 122304396, 122306066, 122306707, 122308083, 122308084, 122310908, 122312350.
11. Feruloyl-CoA <=> Coniferyl aldehyde. Coniferyl aldehyde + CoA + NADP+ <=> Feruloyl-CoA + NADPH + H+ (R02193, EC 1.2.1.44). Catalysed by cinnamoyl-CoA reductase: 122285336, 122301179, 122301181.
12. Coniferyl aldehyde <=> Coniferyl alcohol. Coniferyl alcohol + NADP+ <=> Coniferyl aldehyde + NADPH + H+ (R02593, EC 1.1.1.195). Catalysed by cinnamyl-alcohol dehydrogenase: 122274390, 122280480, 122280786, 122281581, 122281583, 122282400, 122282802, 122303486, 122305055, 122311548, 122314502, 122317778, 122319242; cinnamyl-alcohol dehydrogenase: 122276628.
13. From the product of step 11: Coniferyl aldehyde <=> 5-Hydroxyconiferaldehyde. Coniferyl aldehyde + NADPH + H+ + Oxygen <=> 5-Hydroxyconiferaldehyde + NADP+ + H2O (R06572, EC 1.14.13.-). Catalysed by ferulate-5-hydroxylase: 122274378, 122317250.
14. 5-Hydroxyconiferaldehyde <=> Sinapoyl aldehyde. 5-Hydroxyconiferaldehyde + S-Adenosyl-L-methionine <=> Sinapoyl aldehyde + S-Adenosyl-L-homocysteine (R06576, EC 2.1.1.68). Catalysed by caffeic acid 3-O-methyltransferase / acetylserotonin O-methyltransferase / flavone 3'-O-methyltransferase: 122289564, 122289961, 122289963, 122309408, 122309409, 122309719, 122310509, 122312420, 122312428, 122312450, 122312461, 122312469, 122312475, 122312484, 122312578, 122313249, 122313358, 122313359, 122313360, 122313584, 122313895, 122313907.
15. Sinapoyl aldehyde <=> Sinapyl alcohol. Sinapyl alcohol + NADP+ <=> Sinapoyl aldehyde + NADPH + H+ (R03918, EC 1.1.1.195). Catalysed by cinnamyl-alcohol dehydrogenase: 122274390, 122280480, 122280786, 122281581, 122281583, 122282400, 122282802, 122303486, 122305055, 122311548, 122314502, 122317778, 122319242; cinnamyl-alcohol dehydrogenase: 122276628.

[Reaction sequence 4]
1. Phytyl diphosphate + Homogentisate <=> 2-Methyl-6-phytylquinol. Phytyl diphosphate + Homogentisate <=> 2-Methyl-6-phytylquinol + Diphosphate + CO2 (R07500, EC 2.5.1.115). Catalysed by homogentisate phytyltransferase / homogentisate geranylgeranyltransferase: 122315331, 122318015.
2. 2-Methyl-6-phytylquinol <=> 2,3-Dimethyl-5-phytylquinol. 2-Methyl-6-phytylquinol + S-Adenosyl-L-methionine <=> 2,3-Dimethyl-5-phytylquinol + S-Adenosyl-L-homocysteine (R07501, EC 2.1.1.295). Catalysed by MPBQ/MSBQ methyltransferase: 122300743, 122316801, 122318706.
3. 2,3-Dimethyl-5-phytylquinol <=> gamma-Tocopherol (R07502, EC 5.5.1.24). Catalysed by tocopherol cyclase: 122317563, 122318800.
4. gamma-Tocopherol <=> alpha-Tocopherol. S-Adenosyl-L-methionine + gamma-Tocopherol <=> S-Adenosyl-L-homocysteine + alpha-Tocopherol (R07236, EC 2.1.1.95). Catalysed by tocopherol O-methyltransferase: 122311772.
5. From the product of step 1: 2-Methyl-6-phytylquinol <=> delta-Tocopherol (R07503, EC 5.5.1.24). Catalysed by tocopherol cyclase: 122317563, 122318800.
6. delta-Tocopherol <=> beta-Tocopherol. delta-Tocopherol + S-Adenosyl-L-methionine <=> beta-Tocopherol + S-Adenosyl-L-homocysteine (R07504, EC 2.1.1.95). Catalysed by tocopherol O-methyltransferase: 122311772.
7. From the substrate of step 1: Geranylgeranyl diphosphate + Homogentisate <=> 6-Geranylgeranyl-2-methylbenzene-1,4-diol. Geranylgeranyl diphosphate + Homogentisate <=> Diphosphate + 6-Geranylgeranyl-2-methylbenzene-1,4-diol + CO2 (R10708, EC 2.5.1.116). Catalysed by homogentisate phytyltransferase / homogentisate geranylgeranyltransferase: 122315331, 122318015.
8. 6-Geranylgeranyl-2-methylbenzene-1,4-diol <=> 6-Geranylgeranyl-2,3-dimethylbenzene-1,4-diol. S-Adenosyl-L-methionine + 6-Geranylgeranyl-2-methylbenzene-1,4-diol <=> S-Adenosyl-L-homocysteine + 6-Geranylgeranyl-2,3-dimethylbenzene-1,4-diol (R10710, EC 2.1.1.295). Catalysed by MPBQ/MSBQ methyltransferase: 122300743, 122316801, 122318706.
9. 6-Geranylgeranyl-2,3-dimethylbenzene-1,4-diol <=> gamma-Tocotrienol. gamma-Tocotrienol <=> 6-Geranylgeranyl-2,3-dimethylbenzene-1,4-diol (R10624, EC 5.5.1.24). Catalysed by tocopherol cyclase: 122317563, 122318800.
10. gamma-Tocotrienol <=> alpha-Tocotrienol. S-Adenosyl-L-methionine + gamma-Tocotrienol <=> S-Adenosyl-L-homocysteine + alpha-Tocotrienol (R10491, EC 2.1.1.95). Catalysed by tocopherol O-methyltransferase: 122311772.
11. From the product of step 7: 6-Geranylgeranyl-2-methylbenzene-1,4-diol <=> delta-Tocotrienol. delta-Tocotrienol <=> 6-Geranylgeranyl-2-methylbenzene-1,4-diol (R10623, EC 5.5.1.24). Catalysed by tocopherol cyclase: 122317563, 122318800.
12. delta-Tocotrienol <=> beta-Tocotrienol. S-Adenosyl-L-methionine + delta-Tocotrienol <=> S-Adenosyl-L-homocysteine + beta-Tocotrienol (R10492, EC 2.1.1.95). Catalysed by tocopherol O-methyltransferase: 122311772.

[Reaction sequence 5 (genes listed for only part of it)]
1. Geranylgeranyl diphosphate <=> Prephytoene diphosphate. 2 Geranylgeranyl diphosphate <=> Diphosphate + Prephytoene diphosphate (R02065, EC 2.5.1.32). Catalysed by 15-cis-phytoene synthase: 122290858, 122302944, 122304133.
2. Prephytoene diphosphate <=> 15-cis-Phytoene. Prephytoene diphosphate <=> Diphosphate + 15-cis-Phytoene (R04218, EC 2.5.1.32). Catalysed by 15-cis-phytoene synthase: 122290858, 122302944, 122304133.
3. 15-cis-Phytoene <=> 15,9'-dicis-Phytofluene. 15-cis-Phytoene + Plastoquinone <=> 15,9'-dicis-Phytofluene + Plastoquinol (R09653, EC 1.3.5.5). Catalysed by 15-cis-phytoene desaturase: 122315337.
4. 15,9'-dicis-Phytofluene <=> 9,15,9'-tricis-zeta-Carotene. 15,9'-dicis-Phytofluene + Plastoquinone <=> 9,15,9'-tricis-zeta-Carotene + Plastoquinol (R09654, EC 1.3.5.5). Catalysed by 15-cis-phytoene desaturase: 122315337.
5. 9,15,9'-tricis-zeta-Carotene <=> 9,9'-dicis-zeta-Carotene (R09655, EC 5.2.1.12). Catalysed by zeta-carotene isomerase: 122303331.
6. 9,9'-dicis-zeta-Carotene <=> 7,9,9'-tricis-Neurosporene. 9,9'-dicis-zeta-Carotene + Quinone <=> 7,9,9'-tricis-Neurosporene + Hydroquinone (R09656, EC 1.3.5.6). Catalysed by zeta-carotene desaturase: 122316751.
7. 7,9,9'-tricis-Neurosporene <=> 7,9,7',9'-tetracis-Lycopene. 7,9,9'-tricis-Neurosporene + Quinone <=> 7,9,7',9'-tetracis-Lycopene + Hydroquinone (R09658, EC 1.3.5.6). Catalysed by zeta-carotene desaturase: 122316751.
8. 7,9,7',9'-tetracis-Lycopene <=> Lycopene (R07512, EC 5.2.1.13). Catalysed by prolycopene isomerase: 122275663.
9. From the product of step 2: 15-cis-Phytoene <=> all-trans-Phytofluene. Reaction R09692. No gene is listed for this step.
10. all-trans-Phytofluene <=> all-trans-zeta-Carotene. all-trans-Phytofluene + Acceptor <=> all-trans-zeta-Carotene + Reduced acceptor (R04787, EC 1.3.5.5). Catalysed by 15-cis-phytoene desaturase: 122315337.
11. all-trans-zeta-Carotene <=> all-trans-Neurosporene. all-trans-zeta-Carotene + Reduced acceptor + Oxygen <=> all-trans-Neurosporene + 2 H2O + Acceptor (R04798, EC 1.3.5.6). Catalysed by zeta-carotene desaturase: 122316751.
12. all-trans-Neurosporene <=> Lycopene. all-trans-Neurosporene + Reduced acceptor + Oxygen <=> Lycopene + Acceptor + 2 H2O (R04800, EC 1.3.5.6). Catalysed by zeta-carotene desaturase: 122316751.

[Reaction sequence 6]
1. Pyruvate <=> (S)-2-Acetolactate. (S)-2-Acetolactate + CO2 <=> 2 Pyruvate (R00226, EC 2.2.1.6). Catalysed by acetolactate synthase I/II/III large subunit: 122281159; acetolactate synthase I/III small subunit: 122278576, 122317180.
2. (S)-2-Acetolactate <=> 3-Hydroxy-3-methyl-2-oxobutanoic acid (R05071, EC 1.1.1.86). Catalysed by ketol-acid reductoisomerase: 122304099, 122307563.
3. 3-Hydroxy-3-methyl-2-oxobutanoic acid <=> (R)-2,3-Dihydroxy-3-methylbutanoate. (R)-2,3-Dihydroxy-3-methylbutanoate + NADP+ <=> 3-Hydroxy-3-methyl-2-oxobutanoic acid + NADPH + H+ (R04440, EC 1.1.1.86). Catalysed by ketol-acid reductoisomerase: 122304099, 122307563.
* Alternative to steps 2-3: (S)-2-Acetolactate => (R)-2,3-Dihydroxy-3-methylbutanoate. (R)-2,3-Dihydroxy-3-methylbutanoate + NADP+ <=> (S)-2-Acetolactate + NADPH + H+ (R04439, EC 1.1.1.86). Catalysed by ketol-acid reductoisomerase: 122304099, 122307563.
4. (R)-2,3-Dihydroxy-3-methylbutanoate <=> 3-Methyl-2-oxobutanoic acid. (R)-2,3-Dihydroxy-3-methylbutanoate <=> 3-Methyl-2-oxobutanoic acid + H2O (R04441, EC 4.2.1.9). Catalysed by dihydroxy-acid dehydratase: 122300293, 122316403.
5. 3-Methyl-2-oxobutanoic acid <=> L-Valine. L-Valine + 2-Oxoglutarate <=> 3-Methyl-2-oxobutanoic acid + L-Glutamate (R01214, EC 2.6.1.42). Catalysed by branched-chain amino acid aminotransferase: 122296401, 122311416, 122315510.
6. New starting compound: 2-Oxobutanoate <=> (S)-2-Aceto-2-hydroxybutanoate. Pyruvate + 2-Oxobutanoate <=> (S)-2-Aceto-2-hydroxybutanoate + CO2 (R08648, EC 2.2.1.6). Catalysed by acetolactate synthase I/II/III large subunit: 122281159; acetolactate synthase I/III small subunit: 122278576, 122317180.
7. (S)-2-Aceto-2-hydroxybutanoate <=> (R)-3-Hydroxy-3-methyl-2-oxopentanoate (R05069, EC 1.1.1.86). Catalysed by ketol-acid reductoisomerase: 122304099, 122307563.
8. (R)-3-Hydroxy-3-methyl-2-oxopentanoate <=> (R)-2,3-Dihydroxy-3-methylpentanoate. (R)-2,3-Dihydroxy-3-methylpentanoate + NADP+ <=> (R)-3-Hydroxy-3-methyl-2-oxopentanoate + NADPH + H+ (R05068, EC 1.1.1.86). Catalysed by ketol-acid reductoisomerase: 122304099, 122307563.
9. (R)-2,3-Dihydroxy-3-methylpentanoate <=> (S)-3-Methyl-2-oxopentanoic acid. (R)-2,3-Dihydroxy-3-methylpentanoate <=> (S)-3-Methyl-2-oxopentanoic acid + H2O (R05070, EC 4.2.1.9). Catalysed by dihydroxy-acid dehydratase: 122300293, 122316403.
10. (S)-3-Methyl-2-oxopentanoic acid <=> L-Isoleucine. L-Isoleucine + 2-Oxoglutarate <=> (S)-3-Methyl-2-oxopentanoic acid + L-Glutamate (R02199, EC 2.6.1.42). Catalysed by branched-chain amino acid aminotransferase: 122296401, 122311416, 122315510.

[Reaction sequence 7]
1. 5-Phospho-alpha-D-ribose 1-diphosphate <=> 1-(5-Phospho-D-ribosyl)-ATP. 1-(5-Phospho-D-ribosyl)-ATP + Diphosphate <=> ATP + 5-Phospho-alpha-D-ribose 1-diphosphate (R01071, EC 2.4.2.17). Catalysed by ATP phosphoribosyltransferase: 122310905.
2. 1-(5-Phospho-D-ribosyl)-ATP <=> Phosphoribosyl-AMP. 1-(5-Phospho-D-ribosyl)-ATP + H2O <=> Phosphoribosyl-AMP + Diphosphate (R04035, EC 3.6.1.31). Catalysed by phosphoribosyl-AMP cyclohydrolase / phosphoribosyl-ATP pyrophosphohydrolase: 122316527.
3. Phosphoribosyl-AMP <=> 5-(5-Phospho-D-ribosylaminoformimino)-1-(5-phosphoribosyl)-imidazole-4-carboxamide. Phosphoribosyl-AMP + H2O <=> 5-(5-Phospho-D-ribosylaminoformimino)-1-(5-phosphoribosyl)-imidazole-4-carboxamide (R04037, EC 3.5.4.19). Catalysed by phosphoribosyl-AMP cyclohydrolase / phosphoribosyl-ATP pyrophosphohydrolase: 122316527.
4. 5-(5-Phospho-D-ribosylaminoformimino)-1-(5-phosphoribosyl)-imidazole-4-carboxamide <=> N-(5'-Phospho-D-1'-ribulosylformimino)-5-amino-1-(5''-phospho-D-ribosyl)-4-imidazolecarboxamide (R04640, EC 5.3.1.16). Catalysed by phosphoribosylformimino-5-aminoimidazole carboxamide ribotide isomerase: 122276370, 122279059.
5. N-(5'-Phospho-D-1'-ribulosylformimino)-5-amino-1-(5''-phospho-D-ribosyl)-4-imidazolecarboxamide <=> D-erythro-1-(Imidazol-4-yl)glycerol 3-phosphate. N-(5'-Phospho-D-1'-ribulosylformimino)-5-amino-1-(5''-phospho-D-ribosyl)-4-imidazolecarboxamide + L-Glutamine <=> D-erythro-1-(Imidazol-4-yl)glycerol 3-phosphate + 1-(5'-Phosphoribosyl)-5-amino-4-imidazolecarboxamide + L-Glutamate (R04558, EC 4.3.2.10). Catalysed by imidazole glycerol-phosphate synthase: 122282051.
6. D-erythro-1-(Imidazol-4-yl)glycerol 3-phosphate <=> 3-(Imidazol-4-yl)-2-oxopropyl phosphate. D-erythro-1-(Imidazol-4-yl)glycerol 3-phosphate <=> 3-(Imidazol-4-yl)-2-oxopropyl phosphate + H2O (R03457, EC 4.2.1.19). Catalysed by imidazoleglycerol-phosphate dehydratase: 122275290, 122300559.
7. 3-(Imidazol-4-yl)-2-oxopropyl phosphate <=> L-Histidinol phosphate. L-Histidinol phosphate + 2-Oxoglutarate <=> 3-(Imidazol-4-yl)-2-oxopropyl phosphate + L-Glutamate (R03243, EC 2.6.1.9). Catalysed by histidinol-phosphate aminotransferase: 122296090, 122299625.
8. L-Histidinol phosphate <=> L-Histidinol. L-Histidinol phosphate + H2O <=> L-Histidinol + Orthophosphate (R03013, EC 3.1.3.15). Catalysed by inositol-phosphate phosphatase / L-galactose 1-phosphate phosphatase / histidinol-phosphatase: 122314369.
9. L-Histidinol <=> L-Histidinal. L-Histidinol + NAD+ <=> L-Histidinal + NADH + H+ (R03012, EC 1.1.1.23). Catalysed by histidinol dehydrogenase: 122276503.
10. L-Histidinal <=> L-Histidine. L-Histidinal + H2O + NAD+ <=> L-Histidine + NADH + H+ (R01163, EC 1.1.1.23). Catalysed by histidinol dehydrogenase: 122276503.

[Reaction sequence 8]
1. L-Glutamate <=> L-Glutamyl-tRNA(Glu). tRNA(Glu) + L-Glutamate + ATP <=> L-Glutamyl-tRNA(Glu) + Diphosphate + AMP (R05578, EC 6.1.1.17). Catalysed by glutamyl-tRNA synthetase: 122309729, 122318346.
2. L-Glutamyl-tRNA(Glu) <=> (S)-4-Amino-5-oxopentanoate. L-Glutamyl-tRNA(Glu) + NADPH + H+ <=> (S)-4-Amino-5-oxopentanoate + tRNA(Glu) + NADP+ (R04109, EC 1.2.1.70). Catalysed by glutamyl-tRNA reductase: 122310984, 122314910, 122318924.
3. (S)-4-Amino-5-oxopentanoate <=> 5-Aminolevulinate. 5-Aminolevulinate <=> (S)-4-Amino-5-oxopentanoate (R02272, EC 5.4.3.8). Catalysed by glutamate-1-semialdehyde 2,1-aminomutase: 122281055.
4. 5-Aminolevulinate <=> Porphobilinogen. 2 5-Aminolevulinate <=> Porphobilinogen + 2 H2O (R00036, EC 4.2.1.24). Catalysed by porphobilinogen synthase: 122299078.
5. Porphobilinogen <=> Hydroxymethylbilane. 4 Porphobilinogen + H2O <=> Hydroxymethylbilane + 4 Ammonia (R00084, EC 2.5.1.61). Catalysed by hydroxymethylbilane synthase: 122316886.
6. Hydroxymethylbilane <=> Uroporphyrinogen III. Hydroxymethylbilane <=> Uroporphyrinogen III + H2O (R03165, EC 4.2.1.75). Catalysed by uroporphyrinogen-III synthase: 122299428.
7. Uroporphyrinogen III <=> Coproporphyrinogen III. Uroporphyrinogen III <=> Coproporphyrinogen III + 4 CO2 (R03197, EC 4.1.1.37). Catalysed by uroporphyrinogen decarboxylase: 122281321, 122289179, 122292575, 122301556.
8. Coproporphyrinogen III <=> Protoporphyrinogen IX. Coproporphyrinogen III + Oxygen <=> Protoporphyrinogen IX + 2 CO2 + 2 H2O (R03220, EC 1.3.3.3). Catalysed by coproporphyrinogen III oxidase: 122313480.
9. Protoporphyrinogen IX <=> Protoporphyrin. Protoporphyrinogen IX + 3 Oxygen <=> Protoporphyrin + 3 Hydrogen peroxide (R03222, EC 1.3.3.4). Catalysed by protoporphyrinogen/coproporphyrinogen III oxidase: 122307623, 122315760.
10. Protoporphyrin <=> Heme. Protoporphyrin + Fe2+ <=> Heme + 2 H+ (R00310, EC 4.98.1.1). Catalysed by protoporphyrin/coproporphyrin ferrochelatase: 122297509, 122305226, 122308461.

[Reaction sequence 9 (genes listed for only part of it)]
1. Chorismate <=> Isochorismate (R01717, EC 5.4.4.2). Catalysed by menaquinone-specific isochorismate synthase: 122281207, 122289019; isochorismate synthase / 2-succinyl-5-enolpyruvyl-6-hydroxy-3-cyclohexene-1-carboxylate synthase / 2-succinyl-6-hydroxy-2,4-cyclohexadiene-1-carboxylate synthase / o-succinylbenzoate synthase: 122310506.
2. Isochorismate <=> 2-Succinyl-5-enolpyruvyl-6-hydroxy-3-cyclohexene-1-carboxylate. Isochorismate + 2-Oxoglutarate <=> 2-Succinyl-5-enolpyruvyl-6-hydroxy-3-cyclohexene-1-carboxylate + CO2 (R08165, EC 2.2.1.9). Catalysed by isochorismate synthase / 2-succinyl-5-enolpyruvyl-6-hydroxy-3-cyclohexene-1-carboxylate synthase / 2-succinyl-6-hydroxy-2,4-cyclohexadiene-1-carboxylate synthase / o-succinylbenzoate synthase: 122310506.
3. 2-Succinyl-5-enolpyruvyl-6-hydroxy-3-cyclohexene-1-carboxylate <=> (1R,6R)-6-Hydroxy-2-succinylcyclohexa-2,4-diene-1-carboxylate. 2-Succinyl-5-enolpyruvyl-6-hydroxy-3-cyclohexene-1-carboxylate <=> (1R,6R)-6-Hydroxy-2-succinylcyclohexa-2,4-diene-1-carboxylate + Pyruvate (R08166, EC 4.2.99.20). Catalysed by isochorismate synthase / 2-succinyl-5-enolpyruvyl-6-hydroxy-3-cyclohexene-1-carboxylate synthase / 2-succinyl-6-hydroxy-2,4-cyclohexadiene-1-carboxylate synthase / o-succinylbenzoate synthase: 122310506.
4. (1R,6R)-6-Hydroxy-2-succinylcyclohexa-2,4-diene-1-carboxylate <=> 2-Succinylbenzoate. 2-Succinylbenzoate + H2O <=> (1R,6R)-6-Hydroxy-2-succinylcyclohexa-2,4-diene-1-carboxylate (R04031, EC 4.2.1.113). Catalysed by isochorismate synthase / 2-succinyl-5-enolpyruvyl-6-hydroxy-3-cyclohexene-1-carboxylate synthase / 2-succinyl-6-hydroxy-2,4-cyclohexadiene-1-carboxylate synthase / o-succinylbenzoate synthase: 122310506.
5. 2-Succinylbenzoate <=> 2-Succinylbenzoyl-CoA. ATP + 2-Succinylbenzoate + CoA <=> AMP + Diphosphate + 2-Succinylbenzoyl-CoA (R04030, EC 6.2.1.26). Catalysed by o-succinylbenzoate---CoA ligase: 122275173, 122279262.
6. 2-Succinylbenzoyl-CoA <=> 1,4-Dihydroxy-2-naphthoyl-CoA. 2-Succinylbenzoyl-CoA <=> 1,4-Dihydroxy-2-naphthoyl-CoA + H2O (R07263, EC 4.1.3.36). Catalysed by naphthoate synthase: 122308757, 122309482.
7. 1,4-Dihydroxy-2-naphthoyl-CoA <=> 1,4-Dihydroxy-2-naphthoate. 1,4-Dihydroxy-2-naphthoyl-CoA + H2O <=> 1,4-Dihydroxy-2-naphthoate + CoA (R07262, EC 3.1.2.28). Catalysed by 1,4-dihydroxy-2-naphthoyl-CoA hydrolase: 122316629.
8. 1,4-Dihydroxy-2-naphthoate => 2-Carboxy-1,4-naphthoquinone. Reaction R12254. No gene is listed for this step.
9. 2-Carboxy-1,4-naphthoquinone + Phytyl diphosphate <=> 2-Phytyl-1,4-naphthoquinone. Phytyl diphosphate + 2-Carboxy-1,4-naphthoquinone <=> 2-Phytyl-1,4-naphthoquinone + Diphosphate + CO2 (R12255, EC 2.5.1.130). Catalysed by 2-carboxy-1,4-naphthoquinone phytyltransferase: 122310899.
10. 2-Phytyl-1,4-naphthoquinone <=> Demethylphylloquinol. 2-Phytyl-1,4-naphthoquinone + NADPH + H+ <=> Demethylphylloquinol + NADP+ (R11061, EC 1.6.5.12). Catalysed by demethylphylloquinone reductase: 122303325.
11. Demethylphylloquinol <=> Phylloquinol. Demethylphylloquinol + S-Adenosyl-L-methionine <=> Phylloquinol + S-Adenosyl-L-homocysteine (R04994, EC 2.1.1.329). Catalysed by demethylphylloquinol methyltransferase: 122313616.

[Reaction sequence 10]
1. GTP <=> 2,5-Diamino-6-(5-phospho-D-ribosylamino)pyrimidin-4(3H)-one. GTP + 4 H2O <=> Formate + 2,5-Diamino-6-(5-phospho-D-ribosylamino)pyrimidin-4(3H)-one + 2 Orthophosphate (R00425, EC 3.5.4.25). Catalysed by 3,4-dihydroxy 2-butanone 4-phosphate synthase / GTP cyclohydrolase II: 122292678, 122303665, 122311348, 122314007.
2. 2,5-Diamino-6-(5-phospho-D-ribosylamino)pyrimidin-4(3H)-one <=> 5-Amino-6-(5'-phosphoribosylamino)uracil. 2,5-Diamino-6-(5-phospho-D-ribosylamino)pyrimidin-4(3H)-one + H2O <=> 5-Amino-6-(5'-phosphoribosylamino)uracil + Ammonia (R03459, EC 3.5.4.26). Catalysed by diaminohydroxyphosphoribosylaminopyrimidine deaminase / 5-amino-6-(5-phosphoribosylamino)uracil reductase: 122309846, 122316011.
3. 5-Amino-6-(5'-phosphoribosylamino)uracil <=> 5-Amino-6-(5'-phospho-D-ribitylamino)uracil. 5-Amino-6-(5'-phospho-D-ribitylamino)uracil + NADP+ <=> 5-Amino-6-(5'-phosphoribosylamino)uracil + NADPH + H+ (R03458, EC 1.1.1.193). Catalysed by diaminohydroxyphosphoribosylaminopyrimidine deaminase / 5-amino-6-(5-phosphoribosylamino)uracil reductase: 122309846, 122316011.

The pathway described above: Biosynthesis of secondary metabolites - Carya illinoinensis (pecan)
KEGG pathway cill01110
Class: Pathway map
